Reactions with no subsystem in Bacillus mycoides BHP
Subsystem of AGORA2 Bacillus mycoides BHP, a genome-scale metabolic model of Bacillus mycoides BHP, version 2.01. It holds 19 reactions and 52 genes.

reaction | equation | compartment | EC | gene rule | PMID
ATP synthase (four protons for one ATP) | ADP [cytosol] + 4 H+ [extracellular space] + phosphate [cytosol] → ATP [cytosol] + H2O [cytosol] + 3 H+ [cytosol] | several | 3.6.3.14 | Bacillus_mycoides_BHP__.RAST.CDS.2524 and Bacillus_mycoides_BHP__.RAST.CDS.2526 and Bacillus_mycoides_BHP__.RAST.CDS.2527 and unknown gene and Bacillus_mycoides_BHP__.RAST.CDS.2525 and unknown gene and (Bacillus_mycoides_BHP__.RAST.CDS.2531 or Bacillus_mycoides_BHP__.RAST.CDS.374 or Bacillus_mycoides_BHP__.RAST.CDS.2029) and unknown gene and Bacillus_mycoides_BHP__.RAST.CDS.2523 | -
cytochrome oxidase bd (ubiquinol-8: 2 protons) | 2 H+ [cytosol] + 0.5 O2 [cytosol] + Ubiquinol-8 [cytosol] → H2O [cytosol] + 2 H+ [extracellular space] + Ubiquinone-8 [cytosol] | several | 1.10.3.14 | ((Bacillus_mycoides_BHP__.RAST.CDS.1176 or Bacillus_mycoides_BHP__.RAST.CDS.2417 or Bacillus_mycoides_BHP__.RAST.CDS.4566 or Bacillus_mycoides_BHP__.RAST.CDS.2060) and (Bacillus_mycoides_BHP__.RAST.CDS.2416 or Bacillus_mycoides_BHP__.RAST.CDS.4565 or Bacillus_mycoides_BHP__.RAST.CDS.2059)) or (unknown gene and Bacillus_mycoides_BHP__.RAST.CDS.1769 and unknown genes and Bacillus_mycoides_BHP__.RAST.CDS.4568 and Bacillus_mycoides_BHP__.RAST.CDS.4567 and unknown genes | -
menaquinol oxidase (7:2 protons) | 4 H+ [cytosol] + Menaquinol 7 [cytosol] + 0.5 O2 [cytosol] → H2O [cytosol] + 4 H+ [extracellular space] + Menaquinone 7 [cytosol] | several | 1.10.3.12 | Bacillus_mycoides_BHP__.RAST.CDS.3379 and Bacillus_mycoides_BHP__.RAST.CDS.3381 and Bacillus_mycoides_BHP__.RAST.CDS.3380 and Bacillus_mycoides_BHP__.RAST.CDS.3382 | -
Cytochrome-c reductase (menaquinol 7: 3 protons) | 2 Ferricytochrome c [cytosol] + H+ [cytosol] + Menaquinol 7 [cytosol] ⇌ 2 Ferrocytochrome C [cytosol] + 3 H+ [extracellular space] + Menaquinone 7 [cytosol] | several | 1.10.2.2 | Bacillus_mycoides_BHP__.RAST.CDS.4174 and Bacillus_mycoides_BHP__.RAST.CDS.4173 and Bacillus_mycoides_BHP__.RAST.CDS.4172 | -
cytochrome-c oxidase (2 protons) | 2 Ferrocytochrome C + 2 H+ + 0.5 O2 → 2 Ferricytochrome c + H2O | cytosol | 1.9.3.1 | Bacillus_mycoides_BHP__.RAST.CDS.1138 or Bacillus_mycoides_BHP__.RAST.CDS.1135 or Bacillus_mycoides_BHP__.RAST.CDS.1137 or Bacillus_mycoides_BHP__.RAST.CDS.1136 | -
cytochrome-c oxidase (H+/e- = 2) | 2 Ferrocytochrome C [cytosol] + 6 H+ [cytosol] + 0.5 O2 [cytosol] → 2 Ferricytochrome c [cytosol] + H2O [cytosol] + 4 H+ [extracellular space] | several | 1.9.3.1 | Bacillus_mycoides_BHP__.RAST.CDS.1137 and Bacillus_mycoides_BHP__.RAST.CDS.1138 and Bacillus_mycoides_BHP__.RAST.CDS.1135 and Bacillus_mycoides_BHP__.RAST.CDS.1136 | -
hydrogenase (ubiquinone-8: 2 protons) | Hydrogen [cytosol] + 2 H+ [cytosol] + Ubiquinone-8 [cytosol] → 2 H+ [extracellular space] + Ubiquinol-8 [cytosol] | several | 1.12.99.6 | unknown genes and (Bacillus_mycoides_BHP__.RAST.CDS.2059 or Bacillus_mycoides_BHP__.RAST.CDS.2416 or Bacillus_mycoides_BHP__.RAST.CDS.4565) and unknown genes | -
NADH dehydrogenase (ubiquinone-8 ) | H+ + NADH + Ubiquinone-8 → NAD+ + Ubiquinol-8 | cytosol | 1.6.5.3 | Bacillus_mycoides_BHP__.RAST.CDS.2157 or Bacillus_mycoides_BHP__.RAST.CDS.2168 or Bacillus_mycoides_BHP__.RAST.CDS.3900 or Bacillus_mycoides_BHP__.RAST.CDS.2294 | -
NADH dehydrogenase (ubiquinone-8 & 3.5 protons) | 4.5 H+ [cytosol] + NADH [cytosol] + Ubiquinone-8 [cytosol] → 3.5 H+ [extracellular space] + NAD+ [cytosol] + Ubiquinol-8 [cytosol] | several | 1.6.5.3 | (Bacillus_mycoides_BHP__.RAST.CDS.4651 or Bacillus_mycoides_BHP__.RAST.CDS.4650) or (Bacillus_mycoides_BHP__.RAST.CDS.2513 and Bacillus_mycoides_BHP__.RAST.CDS.2516 and Bacillus_mycoides_BHP__.RAST.CDS.2510 and Bacillus_mycoides_BHP__.RAST.CDS.2512 and Bacillus_mycoides_BHP__.RAST.CDS.2515 and Bacillus_mycoides_BHP__.RAST.CDS.2509 and Bacillus_mycoides_BHP__.RAST.CDS.2519 and Bacillus_mycoides_BHP__.RAST.CDS.2517 and Bacillus_mycoides_BHP__.RAST.CDS.2511 and unknown gene and Bacillus_mycoides_BHP__.RAST.CDS.2514 and unknown gene and Bacillus_mycoides_BHP__.RAST.CDS.2518 and unknown gene) | -
NADH dehydrogenase (demethylmenaquinone-8 & 2.8 protons) | 2-Demethylmenaquinone 8 [cytosol] + 3.8 H+ [cytosol] + NADH [cytosol] → 2-Demethylmenaquinol 8 [cytosol] + 2.8 H+ [extracellular space] + NAD+ [cytosol] | several | 1.6.5.3 | Bacillus_mycoides_BHP__.RAST.CDS.4650 or Bacillus_mycoides_BHP__.RAST.CDS.4651 | -
NADH dehydrogenase (demethylmenaquinone-8 & 0 protons) | 2-Demethylmenaquinone 8 + H+ + NADH → 2-Demethylmenaquinol 8 + NAD+ | cytosol | 1.6.5.3 | Bacillus_mycoides_BHP__.RAST.CDS.2168 or Bacillus_mycoides_BHP__.RAST.CDS.2157 or Bacillus_mycoides_BHP__.RAST.CDS.3900 or Bacillus_mycoides_BHP__.RAST.CDS.2294 | -
Nitrate reductase (Ubiquinol-8) | 2 H+ [cytosol] + Nitrate [cytosol] + Ubiquinol-8 [cytosol] → H2O [cytosol] + 2 H+ [extracellular space] + Nitrite [cytosol] + Ubiquinone-8 [cytosol] | several | 1.7.99.4 | Bacillus_mycoides_BHP__.RAST.CDS.4777 and Bacillus_mycoides_BHP__.RAST.CDS.4779 and Bacillus_mycoides_BHP__.RAST.CDS.4778 and Bacillus_mycoides_BHP__.RAST.CDS.4776 | -
nitrite Reductase (NADH) | 5 H+ + 3 NADH + Nitrite → 2 H2O + 3 NAD+ + Ammonium | cytosol | 1.7.1.15 | Bacillus_mycoides_BHP__.RAST.CDS.4791 and unknown gene and Bacillus_mycoides_BHP__.RAST.CDS.4792 | -
Nitrite reductase (NADP) | 5 H+ + 3 NADPH + Nitrite → 2 H2O + 3 NADP+ + Ammonium | cytosol | 1.7.1.4 | Bacillus_mycoides_BHP__.RAST.CDS.4792 or Bacillus_mycoides_BHP__.RAST.CDS.4791 | -
cytochrome oxidase bd (menaquinol-8: 2 protons) | 2 H+ [cytosol] + Menaquinol 8 [cytosol] + 0.5 O2 [cytosol] → H2O [cytosol] + 2 H+ [extracellular space] + Menaquinone 8 [cytosol] | several | 1.10.3.12 | (Bacillus_mycoides_BHP__.RAST.CDS.4565 or Bacillus_mycoides_BHP__.RAST.CDS.2416 or Bacillus_mycoides_BHP__.RAST.CDS.2059) or (Bacillus_mycoides_BHP__.RAST.CDS.2417 or Bacillus_mycoides_BHP__.RAST.CDS.1176 or Bacillus_mycoides_BHP__.RAST.CDS.4566 or Bacillus_mycoides_BHP__.RAST.CDS.2060) or Bacillus_mycoides_BHP__.RAST.CDS.1769 | -
NADH dehydrogenase (menaquinone-8 & 0 protons) | H+ + Menaquinone 8 + NADH → Menaquinol 8 + NAD+ | cytosol | 1.6.5.3 | Bacillus_mycoides_BHP__.RAST.CDS.2157 or Bacillus_mycoides_BHP__.RAST.CDS.2168 or Bacillus_mycoides_BHP__.RAST.CDS.3900 or Bacillus_mycoides_BHP__.RAST.CDS.2294 | -
Nitrate reductase (Menaquinol-8) | 2 H+ [cytosol] + Menaquinol 8 [cytosol] + Nitrate [cytosol] → H2O [cytosol] + 2 H+ [extracellular space] + Menaquinone 8 [cytosol] + Nitrite [cytosol] | several | 1.7.99.4 | Bacillus_mycoides_BHP__.RAST.CDS.4792 or (Bacillus_mycoides_BHP__.RAST.CDS.4776 and Bacillus_mycoides_BHP__.RAST.CDS.4778 and Bacillus_mycoides_BHP__.RAST.CDS.4779 and Bacillus_mycoides_BHP__.RAST.CDS.4777) | -
NADH dehydrogenase (menaquinone-8 & 2 protons) | 3 H+ [cytosol] + Menaquinone 8 [cytosol] + NADH [cytosol] → 2 H+ [extracellular space] + Menaquinol 8 [cytosol] + NAD+ [cytosol] | several | 1.6.5.3 | Bacillus_mycoides_BHP__.RAST.CDS.4650 or Bacillus_mycoides_BHP__.RAST.CDS.4651 | -
bio1 | 0.0030965 10-Formyltetrahydrofolate + 0.0030965 2-Demethylmenaquinone 8 + 0.0030965 5-Methyltetrahydrofolate + 0.0030965 acyl carrier protein + 0.025011 Peptidoglycan polymer (n subunits) + 0.0030965 Adenosylcobalamin + 0.42793 L-alanine + 0.0030965 S-Adenosyl-L-methionine + 0.2467 L-arginine + 0.20083 L-asparagine + 0.20083 L-aspartate + 40.1102 ATP + 0.0030965 calcium(2+) + 0.0030965 Chloride + 0.010648 cardiolipin (tetraoctadecanoyl, n-C18:0) + 0.010648 cardiolipin (14-methyl-hexadecanoyl, anteiso-C17) + 0.010648 cardiolipin (15-methyl-hexadecanoyl, iso-C17) + 0.0030965 CoA + 0.0030965 Co2+ + 0.084104 CTP + 0.0030965 Cu2+ + 0.076147 L-cysteine + 0.020727 dATP + 0.011319 dCTP + 0.011319 dGTP + DNA replication + 0.020727 dTTP + 0.0030965 FAD + 0.0030965 Fe2+ + 0.0030965 Fe3+ + 0.21909 L-glutamine + 0.21909 L-glutamate + 0.50987 Glycine + 0.001806 glycerol teichoic acid (n=45), linked, unsubstituted + 0.001806 glycerol teichoic acid (n=45), linked, D-ala substituted + 0.001806 glycerol teichoic acid (n=45), linked, glucose substituted + 0.0030965 Reduced glutathione + 0.13541 GTP + 35.5403 H2O + 0.079264 L-histidine + 0.2418 L-isoleucine + 0.0030965 potassium + 0.37539 L-leucine + 0.28544 L-lysine + 0.1278 L-methionine + 0.0030965 magnesium + 0.0030965 Mn2+ + 0.0030965 Menaquinone 8 + 0.0030965 NAD+ + 0.0030965 NADP+ + 0.010648 phosphatidylethanolamine (dioctadecanoyl, n-C18:0) + 0.010648 Phosphatidylethanolamine (14-methyl-hexadecanoyl, anteiso-C17) + 0.010648 Phosphatidylethanolamine (15-methyl-hexadecanoyl, iso-C17) + 0.010648 Phosphatidylglycerol (dioctadecanoyl, n-C18:0) + 0.010648 Phosphatidylglycerol (14-methyl-hexadecanoyl, anteiso-C17) + 0.010648 Phosphatidylglycerol (15-methyl-hexadecanoyl, iso-C17) + 0.15452 L-phenylalanine + 0.0030965 Protoheme + 0.18435 L-proline + Protein biosynthesis + 0.0030965 Putrescine + 0.0030965 Pyridoxal 5-phosphate + 0.0030965 Ubiquinone-8 + 0.0030965 Riboflavin + RNA transcription + 0.17946 L-serine + 0.0030965 Siroheme + 0.0030965 sulfate + 0.0030965 Spermidine + 0.001885 minor teichoic acid (acetylgalactosamine glucose phosphate, n=30) + 0.001806 teichuronic acid (GlcA + GalNac, 45 repeating unit) + 0.0030965 5,6,7,8-Tetrahydrofolate + 0.0030965 Thiamine diphosphate + 0.21107 L-threonine + 0.047202 L-tryptophan + 0.12068 L-tyrosine + 0.025011 Undecaprenyl diphosphate + 0.001806 UDP-D-glucuronate + 0.090832 UTP + 0.35223 L-valine + 0.0030965 Zinc → 0.025011 Peptidoglycan polymer (n-1 subunits) + 40 ADP + 0.0030965 apoprotein + Produced biomass + 0.0030965 Cobinamide + 0.0030965 5,6-Dimethylbenzimidazole + 40 H+ + 39.9969 phosphate + 0.48461 Diphosphate | cytosol | - | - | -

Genes: Bacillus_mycoides_BHP__.RAST.CDS.2524, Bacillus_mycoides_BHP__.RAST.CDS.2526, Bacillus_mycoides_BHP__.RAST.CDS.2527, Bacillus_mycoides_BHP__.RAST.CDS.2525, Bacillus_mycoides_BHP__.RAST.CDS.2531, Bacillus_mycoides_BHP__.RAST.CDS.374, Bacillus_mycoides_BHP__.RAST.CDS.2029, Bacillus_mycoides_BHP__.RAST.CDS.2523, Bacillus_mycoides_BHP__.RAST.CDS.1138, Bacillus_mycoides_BHP__.RAST.CDS.1135, Bacillus_mycoides_BHP__.RAST.CDS.1137, Bacillus_mycoides_BHP__.RAST.CDS.1136, Bacillus_mycoides_BHP__.RAST.CDS.4174, Bacillus_mycoides_BHP__.RAST.CDS.4173, Bacillus_mycoides_BHP__.RAST.CDS.4172, Bacillus_mycoides_BHP__.RAST.CDS.1176, Bacillus_mycoides_BHP__.RAST.CDS.2417, Bacillus_mycoides_BHP__.RAST.CDS.4566, Bacillus_mycoides_BHP__.RAST.CDS.2060, Bacillus_mycoides_BHP__.RAST.CDS.2416, Bacillus_mycoides_BHP__.RAST.CDS.4565, Bacillus_mycoides_BHP__.RAST.CDS.2059, Bacillus_mycoides_BHP__.RAST.CDS.1769, Bacillus_mycoides_BHP__.RAST.CDS.4568, Bacillus_mycoides_BHP__.RAST.CDS.4567, Bacillus_mycoides_BHP__.RAST.CDS.3379, Bacillus_mycoides_BHP__.RAST.CDS.3381, Bacillus_mycoides_BHP__.RAST.CDS.3380, Bacillus_mycoides_BHP__.RAST.CDS.3382, Bacillus_mycoides_BHP__.RAST.CDS.2157, Bacillus_mycoides_BHP__.RAST.CDS.2168, Bacillus_mycoides_BHP__.RAST.CDS.3900, Bacillus_mycoides_BHP__.RAST.CDS.2294, Bacillus_mycoides_BHP__.RAST.CDS.4651, Bacillus_mycoides_BHP__.RAST.CDS.4650, Bacillus_mycoides_BHP__.RAST.CDS.2513, Bacillus_mycoides_BHP__.RAST.CDS.2516, Bacillus_mycoides_BHP__.RAST.CDS.2510, Bacillus_mycoides_BHP__.RAST.CDS.2512, Bacillus_mycoides_BHP__.RAST.CDS.2515, Bacillus_mycoides_BHP__.RAST.CDS.2509, Bacillus_mycoides_BHP__.RAST.CDS.2519, Bacillus_mycoides_BHP__.RAST.CDS.2517, Bacillus_mycoides_BHP__.RAST.CDS.2511, Bacillus_mycoides_BHP__.RAST.CDS.2514, Bacillus_mycoides_BHP__.RAST.CDS.2518, Bacillus_mycoides_BHP__.RAST.CDS.4777, Bacillus_mycoides_BHP__.RAST.CDS.4779, Bacillus_mycoides_BHP__.RAST.CDS.4778, Bacillus_mycoides_BHP__.RAST.CDS.4776, Bacillus_mycoides_BHP__.RAST.CDS.4792, Bacillus_mycoides_BHP__.RAST.CDS.4791